Phenylalanine, tyrosine and tryptophan biosynthesis in Helicobacter cinaedi (strain PAGU611)
Subsystem of Path2Models BMID000000142345, a genome-scale metabolic model of Helicobacter cinaedi (strain PAGU611). It holds 27 reactions and 15 genes.
The model assigns no subsystems; reactions are grouped by the KEGG pathway of their KEGG reaction, so a group may be only a fragment of its pathway. Arrows are two-way because the pipeline did not curate directions.

reaction | equation | compartment | EC | gene rule | PMID
L-serine hydro-lyase [adding 1-C-(indol-3-yl)glycerol 3-phosphate; L-tryptophan and glyceraldehyde-3-phosphate-forming] | H2O + D-glyceraldehyde 3-phosphate + L-tryptophan zwitterion <-> L-serine + (1S,2R)-1-C-(indol-3-yl)glycerol 3-phosphate(2-) | intracellular | 4.2.1.20 | trpB [HCN_1045] or trpA [HCN_1046] | -
(1S,2R)-1-C-(indol-3-yl)glycerol 3-phosphate D-glyceraldehyde-3-phosphate-lyase | indole + D-glyceraldehyde 3-phosphate <-> (1S,2R)-1-C-(indol-3-yl)glycerol 3-phosphate(2-) | intracellular | 4.1.2.8, 4.2.1.20 | trpA [HCN_1046] | -
1-(2-Carboxyphenylamino)-1-deoxy-D-ribulose-5-phosphate carboxy-lyase(cyclizing) | H(+) + 1-(2-carboxylatophenylamino)-1-deoxy-D-ribulose 5-phosphate(3-) <-> CO(2) + H2O + (1S,2R)-1-C-(indol-3-yl)glycerol 3-phosphate(2-) | intracellular | 4.1.1.48 | HCN_RS00685 [HCN_0140] | -
prephenate hydro-lyase (decarboxylating; phenylpyruvate-forming) | H(+) + prephenate <-> CO(2) + H2O + keto-phenylpyruvate | intracellular | 1.3.1.12, 4.2.1.51, 4.2.1.91 | pheA [HCN_0475] | -
L-arogenate hydro-lyase (decarboxylating; L-phenylalanine-forming) | H(+) + L-arogenate(1-) <-> CO(2) + H2O + L-phenylalanine | intracellular | 4.2.1.51, 4.2.1.91 | pheA [HCN_0475] | -
Prephenate:NAD+ oxidoreductase(decarboxylating) | prephenate + NAD(+) <-> NADH(2-) + CO(2) + 3-(4-hydroxyphenyl)pyruvate | intracellular | 1.3.1.12, 1.3.1.43, 1.3.1.52 | HCN_RS00630 [HCN_0129] | -
L-tyrosine:2-oxoglutarate aminotransferase | 2-oxoglutarate + L-tyrosine zwitterion <-> 3-(4-hydroxyphenyl)pyruvate + L-glutamate | intracellular | 2.6.1.1, 2.6.1.5, 2.6.1.57, 2.6.1.9 | HCN_RS04415 [HCN_0865] or hisC [HCN_0314] | -
Prephenate:NADP+ oxidoreductase(decarboxylating) | CO(2) + 3-(4-hydroxyphenyl)pyruvate + NADPH <-> NADP(+) + prephenate | intracellular | 1.3.1.13, 1.3.1.43 | HCN_RS00630 [HCN_0129] | -
Shikimate:NADP+ 3-oxidoreductase | H(+) + NADPH + 3-Dehydroshikimate <-> NADP(+) + shikimate | intracellular | 1.1.1.25, 1.1.1.282 | HCN_RS09985 [HCN_1990] | -
ATP:shikimate 3-phosphotransferase | H(+) + 3-phosphoshikimate + ADP <-> ATP + shikimate | intracellular | 2.7.1.71 | HCN_RS01285 [HCN_0251] | -
Shikimate:pyrroloquinoline-quinone 3-oxidoreductase | 3-Dehydroshikimate + pyrroloquinoline quinol(3-) <-> pyrroloquinoline quinone + shikimate | intracellular | 1.1.5.8, 1.1.99.25 | HCN_RS09985 [HCN_1990] | -
shikimate:NAD+ 3-oxidoreductase | H(+) + NADH(2-) + 3-Dehydroshikimate <-> shikimate + NAD(+) | intracellular | 1.1.1.-, 1.1.1.25, 1.1.1.282 | HCN_RS09985 [HCN_1990] | -
L-phenylalanine:NAD+ oxidoreductase (deaminating) | H2O + NAD(+) + L-phenylalanine <-> H(+) + NADH(2-) + NH4(+) + keto-phenylpyruvate | intracellular | 1.4.1.20, 1.4.1.9 | hisC [HCN_0314] or HCN_RS04415 [HCN_0865] | -
chorismate pyruvate-lyase (amino-accepting; anthranilate-forming) | H(+) + anthranilate + H2O + pyruvate <-> NH4(+) + chorismate(2-) | intracellular | 4.1.3.27 | HCN_RS02780 [HCN_0546] | -
5-O-(1-Carboxyvinyl)-3-phosphoshikimate phosphate-lyase (chorismate-forming) | chorismate(2-) + phosphate <-> 5-O-(1-carboxylatovinyl)-3-phosphonatoshikimate | intracellular | 4.2.3.5 | aroC [HCN_0163] | -
Phosphoenolpyruvate:3-phosphoshikimate 5-O-(1-carboxyvinyl)-transferase | 3-phosphoshikimate + phosphoenolpyruvate <-> 5-O-(1-carboxylatovinyl)-3-phosphonatoshikimate + phosphate | intracellular | 2.5.1.19 | aroA [HCN_1275] | -
Chorismate pyruvate-lyase (amino-accepting) | H(+) + anthranilate + pyruvate + L-glutamate <-> chorismate(2-) + L-glutamine zwitterion | intracellular | 4.1.3.27 | HCN_RS02780 [HCN_0546] | -
Chorismate pyruvatemutase | chorismate(2-) <-> prephenate | intracellular | 5.4.99.5 | pheA [HCN_0475] | -
L-Phenylalanine:oxygen oxidoreductase (deaminating) | H2O + dioxygen + L-phenylalanine <-> NH4(+) + keto-phenylpyruvate + hydrogen peroxide | intracellular | 1.4.3.2 | hisC [HCN_0314] or HCN_RS04415 [HCN_0865] | -
L-Tyrosine:oxygen oxidoreductase (deaminating) | H(+) + H2O + dioxygen + L-tyrosine zwitterion <-> H(+) + NH4(+) + 3-(4-hydroxyphenyl)pyruvate + hydrogen peroxide | intracellular | 1.4.3.2 | hisC [HCN_0314] or HCN_RS04415 [HCN_0865] | -
L-tyrosine:pyruvate aminotransferase | pyruvate + L-tyrosine zwitterion <-> 3-(4-hydroxyphenyl)pyruvate + L-alanine zwitterion | intracellular | 2.6.1.58 | hisC [HCN_0314] or HCN_RS04415 [HCN_0865] | -
L-phenylalanine:pyruvate aminotransferase | pyruvate + L-phenylalanine <-> keto-phenylpyruvate + L-alanine zwitterion | intracellular | 2.6.1.58 | hisC [HCN_0314] or HCN_RS04415 [HCN_0865] | -
L-Phenylalanine:2-oxoglutarate aminotransferase | 2-oxoglutarate + L-phenylalanine <-> keto-phenylpyruvate + L-glutamate | intracellular | 2.6.1.1, 2.6.1.24, 2.6.1.42, 2.6.1.5, 2.6.1.57, 2.6.1.58, 2.6.1.60, 2.6.1.7, 2.6.1.9 | hisC [HCN_0314] or HCN_RS04415 [HCN_0865] | -
L-serine hydro-lyase (adding indole; L-tryptophan-forming) | H2O + L-tryptophan zwitterion <-> indole + L-serine | intracellular | 4.2.1.122, 4.2.1.20 | trpB [HCN_1045] or trpA [HCN_1046] | -
Phosphoenolpyruvate:D-erythrose-4-phosphate C-(1-carboxyvinyl)transferase (phosphate hydrolysing, 2-carboxy-2-oxoethyl-forming) | H2O + D-erythrose 4-phosphate(2-) + phosphoenolpyruvate <-> 7-phospho-2-dehydro-3-deoxy-D-arabino-heptonate + phosphate | intracellular | 2.5.1.54, 4.1.2.15 | HCN_RS08015 [HCN_1595] | -
2-Dehydro-3-deoxy-D-arabino-heptonate 7-phosphate phosphate-lyase (cyclyzing) | (-)-3-dehydroquinate + phosphate <-> 7-phospho-2-dehydro-3-deoxy-D-arabino-heptonate | intracellular | 4.2.3.4, 4.6.1.3 | aroB [HCN_1747] | -
3-Dehydroquinate hydro-lyase | H2O + 3-Dehydroshikimate <-> (-)-3-dehydroquinate | intracellular | 4.2.1.10 | aroQ [HCN_0171] | -

Genes: trpB, trpA, HCN_RS04415, hisC, HCN_RS08015, aroC, HCN_RS00685, HCN_RS02780, pheA, HCN_RS00630, aroA, HCN_RS01285, HCN_RS09985, aroQ, aroB